Biotin metabolism in Haemophilus parainfluenzae (strain T3T1)
Subsystem of Path2Models BMID000000141154, a genome-scale metabolic model of Haemophilus parainfluenzae (strain T3T1). It holds 13 reactions and 9 genes.
The model assigns no subsystems; reactions are grouped by the KEGG pathway of their KEGG reaction, so a group may be only a fragment of its pathway. Arrows are two-way because the pipeline did not curate directions.

reaction | equation | compartment | EC | gene rule | PMID
MNXR48741_i: Biotinyl-5'-AMP:apo-[carboxylase] ligase (AMP-forming) | H(+) + AMP + Holo-[carboxylase] <-> biotinyl-5'-AMP + Apo-[carboxylase] | intracellular | 6.3.4.10, 6.3.4.11, 6.3.4.15, 6.3.4.9 | PARA_13980 | -
MNXR934_i: biotin:CoA ligase (AMP-forming) | H(+) + ATP + biotin <-> diphosphate(3-) + biotinyl-5'-AMP | intracellular | 6.2.1.11, 6.3.4.10, 6.3.4.11, 6.3.4.15, 6.3.4.9 | PARA_13980 | -
MNXR59220_i: dethiobiotin:sulfur sulfurtransferase | 2 H(+) + dethiobiotin(1-) + 2 S-adenosyl-L-methionine + 2 e(-) + a sulfur acceptor <-> biotin + 2 5'-deoxyadenosine + 2 L-methionine zwitterion | intracellular | 2.8.1.6 | PARA_19590 | -
MNXR1455_i: 7,8-Diaminononanoate:carbon-dioxide cyclo-ligase | 3 H(+) + dethiobiotin(1-) + ADP + phosphate <-> 7,8-diaminononanoate cation + CO(2) + ATP | intracellular | 6.3.3.3 | PARA_17100 or MetaCyc_GH07_1749_MONOMER | -
MNXR61371_i: glutaryl-[acp]-methyl-ester:malonyl-[acyl-carrier protein] C-acyltransferase (decarboxylating) | CO(2) + holo-[acyl-carrier protein] + 3-Ketopimeloyl-[acp] methyl ester <-> carboxyacetyl-[acyl-carrier protein] + Glutaryl-[acp] methyl ester | intracellular | 2.3.1.179, 2.3.1.41 | PARA_14590 | -
MNXR61370_i: glutaryl-[acp]-methyl-ester:NADP+ oxidoreductase | H(+) + NADPH + Enoylglutaryl-[acp] methyl ester <-> NADP(+) + Glutaryl-[acp] methyl ester | intracellular | 1.3.1.10 | PARA_18890 | -
MNXR61368_i: 3-hydroxyglutaryl-[acp]-methyl-ester:NADP+ oxidoreductase | H(+) + NADPH + 3-Ketoglutaryl-[acp] methyl ester <-> NADP(+) + 3-Hydroxyglutaryl-[acp] methyl ester | intracellular | 1.1.1.100 | PARA_02460 | -
MNXR61369_i: 3-hydroxyglutaryl-[acp]-methyl-ester hydro-lyase | H2O + Enoylglutaryl-[acp] methyl ester <-> 3-Hydroxyglutaryl-[acp] methyl ester | intracellular | 4.2.1.59 | PARA_10190 | -
MNXR61372_i: 3-hydroxypimeloyl-[acp]-methyl-ester:NADP+ oxidoreductase | H(+) + NADPH + 3-Ketopimeloyl-[acp] methyl ester <-> NADP(+) + 3-Hydroxypimeloyl-[acp] methyl ester | intracellular | 1.1.1.100 | PARA_02460 | -
MNXR61373_i: 3-hydroxypimeloyl-[acp]-methyl-ester hydro-lyase | H2O + Enoylpimeloyl-[acp] methyl ester <-> 3-Hydroxypimeloyl-[acp] methyl ester | intracellular | 4.2.1.59 | PARA_10190 | -
MNXR61374_i: pimelyl-[acyl-carrier protein]-methyl-ester:NADP+ oxidoreductase | H(+) + NADPH + Enoylpimeloyl-[acp] methyl ester <-> Pimelyl-[acyl-carrier protein] methyl ester + NADP(+) | intracellular | 1.3.1.10 | PARA_18890 | -
MNXR61367_i: malonyl-[acyl-carrier protein]-methyl-ester:malonyl-[acyl-carrier protein] C-acyltransferase | CO(2) + holo-[acyl-carrier protein] + 3-Ketoglutaryl-[acp] methyl ester <-> carboxyacetyl-[acyl-carrier protein] + Malonyl-[acp] methyl ester | intracellular | 2.3.1.179, 2.3.1.41 | PARA_14590 | -
MNXR700_i: S-Adenosyl-L-methionine:8-amino-7-oxononanoate aminotransferase | 8-amino-7-oxononanoic acid zwitterion + S-adenosyl-L-methionine <-> 7,8-diaminononanoate cation + S-adenosyl-4-methylthio-2-oxobutanoate | intracellular | 2.6.1.62 | MetaCyc_GH07_1779_MONOMER | -

Genes: PARA_13980, PARA_19590, PARA_17100, MetaCyc_GH07_1749_MONOMER, PARA_02460, PARA_10190, PARA_18890, PARA_14590, MetaCyc_GH07_1779_MONOMER